One subsystem of Lactobacillus nagelii DSM 13675 (Tjmoutinho/Lactobacillus), a genome-scale metabolic model of Liquorilactobacillus nagelii DSM 13675: 3 reactions and 5 genes.
The model file names no subsystems; reactions are grouped by the subsystem or pathway that their identifiers have in BiGG, VMH, KEGG or MetaCyc, so a group may be only a fragment of its pathway.

1. acetaldehyde:NAD+ oxidoreductase (CoA-acetylating), EC 1.2.1.10
   NAD + CoA + Acetaldehyde <=> NADH + Acetyl-CoA + H+  (cytosol)
   Genes: 1122150_._3_._peg_._1058

2. (S)-3-hydroxyacyl-CoA:NAD+ oxidoreductase, EC 1.1.1.157, 1.1.1.35
   NAD + 4 H+ + (3S)-3-Hydroxyadipyl-CoA <=> NADH + 3-Oxoadipyl-CoA  (cytosol)
   Genes: (1122150_._3_._peg_._591 or 1122150_._3_._peg_._592) or (1122150_._3_._peg_._591 or 1122150_._3_._peg_._592)

3. L-Phenylalanine:2-oxoglutarate aminotransferase, EC 2.6.1.1, 2.6.1.5, 2.6.1.57
   2-Oxoglutarate + L-Phenylalanine <=> L-Glutamate + Phenylpyruvate  (cytosol)
   Genes: 1122150_._3_._peg_._1034 or 1122150_._3_._peg_._1297

Genes: 1122150_._3_._peg_._1058, 1122150_._3_._peg_._591, 1122150_._3_._peg_._592, 1122150_._3_._peg_._1034, 1122150_._3_._peg_._1297

Subsystem: Phenylalanine metabolism